L-histidine biosynthesis in Methanobrevibacter smithii ATCC 35061
Subsystem of Generated by homology with MetaCyc database (JunGeng/Microbiota-D3), a genome-scale metabolic model of Methanobrevibacter smithii ATCC 35061. It holds 8 reactions and 7 genes.

1. L-histidinol-phosphate phosphatase;histidinol-phosphatase;histidinol phosphate phosphatase, EC 3.1.3.15
   L-histidinol phosphate + H2O -> histidinol + phosphate  (system)
   Genes: hisB [WP_011954355.1]
   Rhea 14466; KEGG R03013

2. histidinol dehydrogenase
   histidinol + NAD+ <-> histidinal + NADH + H+  (system)
   Genes: hisD [WP_011954377.1]
   Evidence: PMID 8037463, 22303266
   Rhea 33799; KEGG R03012

3. histidinol dehydrogenase;histidinal dehydrogenase
   histidinal + NAD+ + H2O -> L-histidine + NADH + 2 H+  (system)
   Genes: hisD [WP_011954377.1]
   Evidence: PMID 8037463, 22303266
   Rhea 33804; KEGG R01163

4. histidinol-phosphate aminotransferase;histidinol phosphate aminotransferase;L-histidinol-phosphate:2-oxoglutarate aminotransferase, EC 2.6.1.9
   2-oxoglutarate + L-histidinol phosphate <-> L-glutamate + imidazole acetol-phosphate  (system)
   Genes: hisC [WP_011954027.1]
   Rhea 23747; KEGG R03243

5. ATP-phosphoribosyl  transferase;ATP PPRTase;ATP-phosphoribosyl transferase;ATP phosphoribosyltransferase, EC 2.4.2.17
   1-(5-phospho-beta-D-ribosyl)-ATP + diphosphate <-> ATP + H+ + 5-phospho-alpha-D-ribose 1-diphosphate  (system)
   Genes: WP_011954393.1
   Rhea 18476; KEGG R01071

6. N1-((5'-phosphoribosyl)-formimino)-5-iminoimidazole-4-carboxyamide ribonucleotide isomerase;1-(5-phosphoribosyl)-5-[(5-phosphoribosylamino)methylideneamino]imidazole-4-carboxamide isomerase;phosphoribosyl-formimino-5-aminoimidazole-4-carboxamide ribonucleotide isomerase, EC 5.3.1.16
   1-(5-phospho-beta-D-ribosyl)-5-[(5-phosphoribosylamino)methylideneamino]imidazole-4-carboxamide -> phosphoribulosylformimino-AICAR-phosphate  (system)
   Genes: hisA [WP_011954130.1]
   Rhea 15470; KEGG R04640

7. imidazole-glycerol-phosphate synthase;imidazole glycerol phosphate synthase, EC 4.3.2.10
   L-glutamine + phosphoribulosylformimino-AICAR-phosphate -> 5-amino-1-(5-phospho-D-ribosyl)imidazole-4-carboxamide + D-erythro-imidazole-glycerol-phosphate + L-glutamate + H+  (system)
   Genes: hisF [WP_004032549.1] or hisH [WP_004032778.1]
   Rhea 24793; KEGG R04558

8. imidazoleglycerol-phosphate dehydratase;imidazoleglycerolphosphate dehydratase;imidazoleglycerol phosphate dehydratase, EC 4.2.1.19
   D-erythro-imidazole-glycerol-phosphate -> imidazole acetol-phosphate + H2O  (system)
   Genes: hisB [WP_011954355.1]
   Rhea 11041; KEGG R03457

Genes: hisB, hisD, hisC, hisF, hisH, WP_011954393.1, hisA